One subsystem of Brevundimonas-naejangsanensis (paromita98/RECONSTRUCTION-OF-GENOME-SCALE-METABOLIC-MODEL), a genome-scale metabolic model of Brevundimonas naejangsanensis: 6 reactions and 1 gene.

reaction | equation | compartment | EC | gene rule | PMID
ATP:NAD+ 2'-phosphotransferase | ATP + NAD => H+ + ADP + NADP | cytosol | 2.7.1.23 | NZ_CP032707_1_2176861_2176166 | -
NAD kinase (GTP) | NAD + GTP => H+ + NADP + GDP | cytosol | 2.7.1.23 | NZ_CP032707_1_2176861_2176166 | -
NAD kinase (dATP) | NAD + dATP => H+ + NADP + dADP | cytosol | 2.7.1.23 | NZ_CP032707_1_2176861_2176166 | -
NAD kinase (dGTP) | NAD + dGTP => H+ + NADP + dGDP | cytosol | 2.7.1.23 | NZ_CP032707_1_2176861_2176166 | -
NAD kinase (dCTP) | NAD + dCTP => H+ + NADP + dCDP | cytosol | 2.7.1.23 | NZ_CP032707_1_2176861_2176166 | -
NAD kinase (dTTP) | NAD + TTP => H+ + NADP + dTDP | cytosol | 2.7.1.23 | NZ_CP032707_1_2176861_2176166 | -

Subsystem: PWY-8148